AGORA2 Leptotrichia wadei KA00185: Pyrimidine synthesis
Organism: Leptotrichia wadei KA00185
23 reactions and 17 genes.
Reactions are grouped by the subsystem they have in other AGORA2 strains.

1. Carbamoyl-Phosphate Synthase (Glutamine-Hydrolysing) (CBPS), EC 6.3.5.5
   2 ATP + L-glutamine + H2O + Bicarbonate => 2 ADP + Carbamoyl phosphate + L-glutamate + 2 H+ + phosphate  (cytoplasm)
   Genes: HMPREF3180_RS02635 and HMPREF3180_RS02630

2. aspartate carbamoyltransferase (ASPCT), EC 2.1.3.2
   L-aspartate + Carbamoyl phosphate => N-Carbamoyl-L-aspartate + H+ + phosphate  (cytoplasm)
   Genes: HMPREF3180_RS10010 or HMPREF3180_RS10015

3. Dihydroorotase (DHORTS), EC 3.5.2.3
   (S)-dihydroorotate + H2O <=> N-Carbamoyl-L-aspartate + H+  (cytoplasm)
   Genes: HMPREF3180_RS10035

4. CTP Synthase (Glutamine) (CTPS2), EC 6.3.4.2
   ATP + L-glutamine + H2O + UTP => ADP + CTP + L-glutamate + 2 H+ + phosphate  (cytoplasm)
   Genes: HMPREF3180_RS04855

5. dihydoorotic acid dehydrogenase (quinone8) (DHORD2), EC 1.3.5.2
   (S)-dihydroorotate + Ubiquinone-8 => Orotate + Ubiquinol-8  (cytoplasm)
   Genes: HMPREF3180_RS03675 and unknown gene

6. Orotidine-5-phosphate pyrophosphate phosphoribosyltransferase (OROTPT), EC 2.4.2.10
   Orotate + 5-Phospho-alpha-D-ribose 1-diphosphate => Orotidine 5-phosphate + Diphosphate  (cytoplasm)
   Genes: HMPREF3180_RS10040

7. Orotidine-5-Phosphate Decarboxylase (OMPDC), EC 4.1.1.23
   H+ + Orotidine 5-phosphate => CO2 + UMP  (cytoplasm)
   Genes: HMPREF3180_RS10025

8. dihydroorotic acid (menaquinone-8) (DHORD5), EC 1.3.5.2
   (S)-dihydroorotate + Menaquinone 8 => Menaquinol 8 + Orotate  (cytoplasm)
   Genes: HMPREF3180_RS03675 and unknown gene

9. Uridine Kinase (ATP:Uridine) (URIK1), EC 2.7.1.213, 2.7.1.48
   ATP + Uridine => ADP + H+ + UMP  (cytoplasm)
   Genes: HMPREF3180_RS05375

10. cytidine kinase (dCTP:Cytidine) (URIK10), EC 2.7.1.48
   Cytidine + dCTP => CMP + dCDP + H+  (cytoplasm)
   Genes: HMPREF3180_RS05375

11. cytidine kinase (dUTP:Cytidine) (URIK11), EC 2.7.1.48
   Cytidine + dUTP => CMP + dUDP + H+  (cytoplasm)
   Genes: HMPREF3180_RS05375

12. cytidine kinase (dATP:Cytidine) (URIK12), EC 2.7.1.48
   Cytidine + dATP => CMP + dADP + H+  (cytoplasm)
   Genes: HMPREF3180_RS05375

13. cytidine kinase (dGTP:Cytidine) (URIK13), EC 2.7.1.48
   Cytidine + dGTP => CMP + dGDP + H+  (cytoplasm)
   Genes: HMPREF3180_RS05375

14. cytidine kinase (dTTP:Cytidine) (URIK14), EC 2.7.1.48
   Cytidine + dTTP => CMP + dTDP + H+  (cytoplasm)
   Genes: HMPREF3180_RS05375

15. uridine kinase (GTP:Uridine) (URIK2), EC 2.7.1.48
   GTP + Uridine => GDP + H+ + UMP  (cytoplasm)
   Genes: HMPREF3180_RS05375

16. uridine kinase (ITP:Uridine) (URIK3), EC 2.7.1.48
   ITP(3-) + Uridine => H+ + IDP(3-) + UMP  (cytoplasm)
   Genes: HMPREF3180_RS05375

17. uridine kinase (UTP:Uridine) (URIK4), EC 2.7.1.48
   Uridine + UTP => H+ + UDP + UMP  (cytoplasm)
   Genes: HMPREF3180_RS05375

18. uridine kinase (dCTP:Uridine) (URIK5), EC 2.7.1.48
   dCTP + Uridine => dCDP + H+ + UMP  (cytoplasm)
   Genes: HMPREF3180_RS05375

19. uridine kinase (dUTP:Uridine) (URIK6), EC 2.7.1.48
   dUTP + Uridine => dUDP + H+ + UMP  (cytoplasm)
   Genes: HMPREF3180_RS05375

20. uridine kinase (dATP:Uridine) (URIK7), EC 2.7.1.48
   dATP + Uridine => dADP + H+ + UMP  (cytoplasm)
   Genes: HMPREF3180_RS05375

21. uridine kinase (dGTP:Uridine) (URIK8), EC 2.7.1.48
   dGTP + Uridine => dGDP + H+ + UMP  (cytoplasm)
   Genes: HMPREF3180_RS05375

22. uridine kinase (dTTP:Uridine) (URIK9), EC 2.7.1.48
   dTTP + Uridine => dTDP + H+ + UMP  (cytoplasm)
   Genes: HMPREF3180_RS05375

23. yUMP synthetase (YUMPS), EC 4.2.1.70
   alpha-D-Ribose 5-phosphate + uracil <=> H2O + Pseudouridine 5-phosphate  (cytoplasm)
   Genes: (HMPREF3180_RS01165 and HMPREF3180_RS11060) or (unknown gene and (HMPREF3180_RS04125 or HMPREF3180_RS08080) and HMPREF3180_RS00065 and unknown gene and HMPREF3180_RS02260 and HMPREF3180_RS09015)

Genes: HMPREF3180_RS10010, HMPREF3180_RS10015, HMPREF3180_RS02635, HMPREF3180_RS02630, HMPREF3180_RS04855, HMPREF3180_RS03675, HMPREF3180_RS10035, HMPREF3180_RS10025, HMPREF3180_RS10040, HMPREF3180_RS05375, HMPREF3180_RS01165, HMPREF3180_RS11060, HMPREF3180_RS04125, HMPREF3180_RS08080, HMPREF3180_RS00065, HMPREF3180_RS02260, HMPREF3180_RS09015